KBase model GCF_000026405.1: D-Glutamine and D-glutamate metabolism
Organism: Leuconostoc citreum KM20
3 reactions and 3 genes.
The model file names no subsystems; reactions are grouped by the subsystem or pathway that their identifiers have in BiGG, VMH, KEGG or MetaCyc, so a group may be only a fragment of its pathway.

reaction | equation | compartment | EC | gene rule | PMID
UDP-N-acetylmuramate:L-alanine ligase (ADP-forming) | ATP + L-Alanine + UDP-MurNAc -> ADP + Phosphate + H+ + UDP-N-acetylmuramoyl-L-alanine | cytosol | 6.3.2.8 | LCK_RS05775 | -
UDP-N-acetylmuramoyl-L-alanine:D-glutamate ligase(ADP-forming) | ATP + D-Glutamate + UDP-N-acetylmuramoyl-L-alanine -> ADP + Phosphate + H+ + UDP-N-acetylmuramoyl-L-alanyl-D-glutamate | cytosol | 6.3.2.9 | LCK_RS02760 | -
glutamate racemase | L-Glutamate <-> D-Glutamate | cytosol | 5.1.1.3 | LCK_RS06305 | -